ModelinRefCondition_adcobhex_c (bgoli/cbmpy-dev): Cofactor and Prosthetic Group Biosynthesis
Organism: an organism or community that the file does not name
67 reactions.
The model file names no subsystems; reactions are grouped by the subsystem or pathway that their identifiers have in BiGG, VMH, KEGG or MetaCyc, so a group may be only a fragment of its pathway.

1. thiamine kinase (TMK), EC 2.7.1.89
   ATP + Thiamin => ADP + H+ + Thiamin monophosphate  (cytosol)

2. 4-amino-4-deoxychorismate synthase (ADCS), EC 2.6.1.85
   L-Glutamine + chorismate => L-Glutamate + 4-amino-4-deoxychorismate  (cytosol)

3. 4-aminobenzoate synthase (ADCL), EC 4.1.3.38
   4-amino-4-deoxychorismate => H+ + Pyruvate + 4-Aminobenzoate  (cytosol)

4. 1-deoxy-D-xylulose 5-phosphate synthase (DXPS), EC 2.2.1.7
   H+ + Pyruvate + Glyceraldehyde 3-phosphate => CO2 + 1-deoxy-D-xylulose 5-phosphate  (cytosol)

5. thiazole phosphate synthesis (THZPSN)
   ATP + L-Cysteine + 1-deoxy-D-xylulose 5-phosphate + L-Tyrosine => H+ + CO2 + H2O + Diphosphate + AMP + L-Alanine + 4-Hydroxy-benzyl alcohol + 4-Methyl-5-(2-phosphoethyl)-thiazole  (cytosol)

6. thiamine-phosphate diphosphorylase (TMPPP), EC 2.5.1.3
   H+ + 4-Methyl-5-(2-phosphoethyl)-thiazole + 2-Methyl-4-amino-5-hydroxymethylpyrimidine diphosphate => Diphosphate + Thiamin monophosphate  (cytosol)

7. 8-amino-7-oxononanoate synthase (AOXSr), EC 2.3.1.47
   H+ + L-Alanine + Pimeloyl-CoA <=> CO2 + CoA + 8-Amino-7-oxononanoate  (cytosol)

8. Pyridoxine 5'-phosphate synthase (PDX5PS)
   NAD+ + 1-deoxy-D-xylulose 5-phosphate + O-Phospho-4-hydroxy-L-threonine => H+ + NADH + CO2 + 2 H2O + Phosphate + Pyridoxine 5'-phosphate  (cytosol)

9. 1-deoxy-D-xylulose reductoisomerase (DXPRIi), EC 1.1.1.267
   H+ + NADPH + 1-deoxy-D-xylulose 5-phosphate => NADP+ + 2-C-methyl-D-erythritol 4-phosphate  (cytosol)

10. 2-C-methyl-D-erythritol 4-phosphate cytidylyltransferase (MEPCT), EC 2.7.7.60
   H+ + CTP + 2-C-methyl-D-erythritol 4-phosphate => Diphosphate + 4-(cytidine 5'-diphospho)-2-C-methyl-D-erythritol  (cytosol)

11. 4-(cytidine 5'-diphospho)-2-C-methyl-D-erythritol kinase (CDPMEK), EC 2.7.1.148
   ATP + 4-(cytidine 5'-diphospho)-2-C-methyl-D-erythritol => ADP + H+ + 2-phospho-4-(cytidine 5'-diphospho)-2-C-methyl-D-erythritol  (cytosol)

12. 2-C-methyl-D-erythritol 2,4-cyclodiphosphate synthase (MECDPS), EC 4.6.1.12
   2-phospho-4-(cytidine 5'-diphospho)-2-C-methyl-D-erythritol => CMP + 2-C-methyl-D-erythritol 2,4-cyclodiphosphate  (cytosol)

13. Glutamyl-tRNA synthetase (GLUTRS), EC 6.1.1, 6.1.1.17, 6.1.1.24
   ATP + L-Glutamate + tRNA (Glu) => Diphosphate + AMP + L-Glutamyl-tRNA(Glu)  (cytosol)

14. glutamyl-tRNA reductase (GLUTRR), EC 1.2.1.70
   H+ + NADPH + L-Glutamyl-tRNA(Glu) => NADP+ + L-Glutamate 1-semialdehyde + tRNA (Glu)  (cytosol)

15. gamma-glutamylcysteine synthetase (GLUCYS), EC 6.3.2.2
   ATP + L-Glutamate + L-Cysteine => ADP + H+ + Phosphate + gamma-L-Glutamyl-L-cysteine  (cytosol)

16. glutathione synthetase (GTHS), EC 6.3.2.3
   ATP + Glycine + gamma-L-Glutamyl-L-cysteine => ADP + H+ + Phosphate + Reduced glutathione  (cytosol)

17. dihydrofolate synthase (DHFS), EC 6.3.2.12, 6.3.2.17
   ATP + L-Glutamate + Dihydropteroate => ADP + H+ + Phosphate + 7,8-Dihydrofolate  (cytosol)

18. dihydrofolate reductase (DHFR), EC 1.5.1.3
   H+ + NADPH + 7,8-Dihydrofolate <=> NADP+ + 5,6,7,8-Tetrahydrofolate  (cytosol)

19. aspartate 1-decarboxylase (ASP1DC), EC 4.1.1.11, 4.1.1.15
   H+ + L-Aspartate => CO2 + beta-Alanine  (cytosol)

20. pantothenate synthase (PANTS), EC 6.3.2.1
   ATP + beta-Alanine + (R)-Pantoate => H+ + Diphosphate + AMP + (R)-Pantothenate  (cytosol)

21. pantothenate kinase (PNTK), EC 2.7.1.33
   ATP + (R)-Pantothenate => ADP + H+ + D-4'-Phosphopantothenate  (cytosol)

22. dephospho-CoA kinase (DPCOAK), EC 2.7.1.24
   ATP + Dephospho-CoA => ADP + H+ + CoA  (cytosol)

23. isochorismate synthase (ICHORS), EC 5.4.4.2
   chorismate <=> Isochorismate  (cytosol)

24. 2-succinyl-6-hydroxy-2,4-cyclohexadiene 1-carboxylate synthase (SHCHCS2)
   Isochorismate + Succinate semialdehyde-thiamin diphosphate anion => Pyruvate + Thiamine diphosphate + 2-Succinyl-6-hydroxy-2,4-cyclohexadiene-1-carboxylate  (cytosol)

25. O-succinylbenzoate-CoA synthase (SUCBZS), EC 4.2.1.113
   2-Succinyl-6-hydroxy-2,4-cyclohexadiene-1-carboxylate => H2O + o-Succinylbenzoate  (cytosol)

26. o-succinylbenzoate-CoA ligase (SUCBZL), EC 6.2.1.26
   ATP + CoA + o-Succinylbenzoate => Diphosphate + AMP + O-Succinylbenzoyl-CoA  (cytosol)

27. naphthoate synthase (NPHS), EC 4.1.3.36
   O-Succinylbenzoyl-CoA => CoA + 1,4-Dihydroxy-2-naphthoate  (cytosol)

28. 2-oxoglutarate decarboxylase (OXGDC2), EC 4.1.1.71
   H+ + 2-Oxoglutarate + Thiamine diphosphate => CO2 + Succinate semialdehyde-thiamin diphosphate anion  (cytosol)

29. nicotinamide-nucleotide adenylyltransferase (NMNAT), EC 2.7.7.1, 2.7.7.18
   ATP + H+ + NMN => NAD+ + Diphosphate  (cytosol)

30. Biotin synthase (BTS4), EC 2.8.1.6
   S-Adenosyl-L-methionine + Dethiobiotin + Sulfur => H+ + Biotin + 5'-Deoxyadenosine + L-Methionine  (cytosol)

31. isopentenyl-diphosphate D-isomerase (IPDDI), EC 5.3.3.2
   Isopentenyl diphosphate <=> Dimethylallyl diphosphate  (cytosol)

32. dimethylallyltranstransferase (DMATT), EC 2.5.1.1
   Dimethylallyl diphosphate + Isopentenyl diphosphate => Diphosphate + Geranyl diphosphate  (cytosol)

33. geranyltranstransferase (GRTT), EC 2.5.1.10
   Isopentenyl diphosphate + Geranyl diphosphate => Diphosphate + Farnesyl diphosphate  (cytosol)

34. Heme O synthase (HEMEOS), EC 2.5.1.-
   H2O + Protoheme + Farnesyl diphosphate => Diphosphate + Heme O  (cytosol)

35. Heme A synthase (HEMEAS), EC 1.3
   H2O + Heme O => 4 H+ + Heme A  (cytosol)

36. Adenosyl cobinamide phosphate guanyltransferase (ACBIPGT), EC 2.7.7.62
   H+ + Adenosyl cobinamide phosphate + GTP => Adenosine-GDP-cobinamide + Diphosphate  (cytosol)

37. Adenosylcobalamin 5'-phosphate synthase (ADOCBLS), EC 2.7.8.26
   Adenosine-GDP-cobinamide + N1-(alpha-D-ribosyl)-5,6-dimethylbenzimidazole => H+ + Adenosylcobalamin + GMP  (cytosol)

38. NAD nucleosidase (NADN), EC 3.2.2.5, 3.2.2.6, 3.5.1.-
   NAD+ + H2O => H+ + ADPribose + Nicotinamide  (cytosol)

39. L-aspartate oxidase (ASPO6), EC 1.4.3.16
   O2 + L-Aspartate => H+ + Hydrogen peroxide + Iminoaspartate  (cytosol)

40. quinolinate synthase (QULNS), EC 2.5.1.72
   Iminoaspartate + Dihydroxyacetone phosphate => 2 H2O + Phosphate + Quinolinate  (cytosol)

41. nicotinate-nucleotide diphosphorylase (carboxylating) (NNDPR), EC 2.4.2.19
   2 H+ + 5-Phospho-alpha-D-ribose 1-diphosphate + Quinolinate => CO2 + Diphosphate + Nicotinate D-ribonucleotide  (cytosol)

42. 5-amino-6-(5-phosphoribosylamino)uracil reductase (APRAUR), EC 1.1.1.193
   H+ + NADPH + 5-Amino-6-(5'-phosphoribosylamino)uracil => NADP+ + 5-Amino-6-(5'-phosphoribitylamino)uracil  (cytosol)

43. pyrimidine phosphatase (PMDPHT), EC 3.1.3.-, 3.1.3.104
   H2O + 5-Amino-6-(5'-phosphoribitylamino)uracil => Phosphate + 4-(1-D-Ribitylamino)-5-aminouracil  (cytosol)

44. riboflavin synthase (RBFSa), EC 2.5.1.78, 2.5.1.9
   3,4-dihydroxy-2-butanone 4-phosphate + 4-(1-D-Ribitylamino)-5-aminouracil => 2 H2O + Phosphate + 6,7-Dimethyl-8-(1-D-ribityl)lumazine  (cytosol)

45. riboflavin synthase(b) (RBFSb), EC 2.5.1.9
   2 6,7-Dimethyl-8-(1-D-ribityl)lumazine => Riboflavin + 4-(1-D-Ribitylamino)-5-aminouracil  (cytosol)

46. riboflavin kinase (RBFK), EC 2.7.1.26
   ATP + Riboflavin => ADP + H+ + FMN  (cytosol)

47. FMN adenylyltransferase (FMNAT), EC 2.7.7.2
   ATP + H+ + FMN => Diphosphate + FAD  (cytosol)

48. 3,4-Dihydroxy-2-butanone-4-phosphate synthase (DB4PS), EC 4.1.99.12
   D-Ribulose 5-phosphate => H+ + 3,4-dihydroxy-2-butanone 4-phosphate + Formate  (cytosol)

49. phosphopantothenoylcysteine decarboxylase (PPCDC), EC 4.1.1.36
   H+ + N-((R)-4-Phosphopantothenoyl)-L-cysteine => CO2 + Pantetheine 4'-phosphate  (cytosol)

50. 3-methyl-2-oxobutanoate hydroxymethyltransferase (MOHMT), EC 2.1.2.11
   H2O + 3-Methyl-2-oxobutanoate + 5,10-Methylenetetrahydrofolate => 5,6,7,8-Tetrahydrofolate + 2-Dehydropantoate  (cytosol)

51. 2-dehydropantoate 2-reductase (DPR), EC 1.1.1.169
   H+ + NADPH + 2-Dehydropantoate => NADP+ + (R)-Pantoate  (cytosol)

52. porphobilinogen synthase (PPBNGS), EC 4.2.1.24
   2 5-Amino-4-oxopentanoate => H+ + 2 H2O + Porphobilinogen  (cytosol)

53. hydroxymethylbilane synthase (HMBS), EC 2.5.1.61, 4.3.1.8
   H2O + 4 Porphobilinogen => 4 Ammonium + Hydroxymethylbilane  (cytosol)

54. uroporphyrinogen-III synthase (UPP3S), EC 4.2.1.75
   Hydroxymethylbilane => H2O + Uroporphyrinogen III  (cytosol)

55. uroporphyrinogen methyltransferase (UPP3MT), EC 2.1.1.107
   2 S-Adenosyl-L-methionine + Uroporphyrinogen III => H+ + 2 S-Adenosyl-L-homocysteine + dihydrosirohydrochlorin  (cytosol)

56. uroporphyrinogen decarboxylase (uroporphyrinogen III) (UPPDC1), EC 4.1.1.37
   4 H+ + Uroporphyrinogen III => 4 CO2 + Coproporphyrinogen III  (cytosol)

57. coproporphyrinogen oxidase (O2 required) (CPPPGO), EC 1.3.3.3
   2 H+ + O2 + Coproporphyrinogen III => 2 CO2 + 2 H2O + Protoporphyrinogen IX  (cytosol)

58. protoporphyrinogen oxidase (aerobic) (PPPGO), EC 1.3.3.4
   1.5 O2 + Protoporphyrinogen IX => 3 H2O + Protoporphyrin  (cytosol)

59. Ferrochelatase (FCLT), EC 4.99.1.1
   Fe2+ + Protoporphyrin => 2 H+ + Protoheme  (cytosol)

60. Oxygen Independent coproporphyrinogen-III oxidase (CPPPGO2), EC 1.3.98.3, 1.3.99.22
   2 S-Adenosyl-L-methionine + Coproporphyrinogen III => 2 CO2 + 2 5'-Deoxyadenosine + 2 L-Methionine + Protoporphyrinogen IX  (cytosol)

61. pyridoxamine 5'-phosphate oxidase (PYAM5PO), EC 1.4.3.5
   O2 + H2O + Pyridoxamine 5'-phosphate => Ammonium + Hydrogen peroxide + Pyridoxal 5'-phosphate  (cytosol)

62. Octaprenyl-hydroxybenzoate decarboxylase (OPHBDC), EC 4.1.1.98
   H+ + 3-Octaprenyl-4-hydroxybenzoate => CO2 + 2-Octaprenylphenol  (cytosol)

63. NAD kinase (NADK), EC 2.7.1.23
   ATP + NAD+ => ADP + H+ + NADP+  (cytosol)

64. adenosylcobyric acid synthase (glutamine-hydrolysing) (ADCYRS), EC 6.3.5.10
   4 ATP + 4 H2O + Adenosyl cobyrinate diamide + 4 L-Glutamine => 4 ADP + 4 H+ + 4 Phosphate + 4 L-Glutamate + Adenosyl cobyrinate hexaamide, Adenosylcobyric acid  (cytosol)

65. GTP cyclohydrolase I (GTPCI), EC 3.5.4.16
   H2O + GTP => H+ + Formate + 2-Amino-4-hydroxy-6-(erythro-1,2,3-trihydroxypropyl)dihydropteridine triphosphate  (cytosol)

66. Dihydroneopterin triphosphate pyrophosphatase (DNTPPA), EC 3.6.1.67
   H2O + 2-Amino-4-hydroxy-6-(erythro-1,2,3-trihydroxypropyl)dihydropteridine triphosphate => H+ + Diphosphate + Dihydroneopterin monophosphate  (cytosol)

67. Dihydroneopterin monophosphate dephosphorylase (DNMPPA), EC 3.6.1, 3.6.1.-
   H2O + Dihydroneopterin monophosphate => Phosphate + Dihydroneopterin  (cytosol)